# Vancomycin resistance - Mesorhizobium sp. 8
KEGG pathway mesr01502
Organism: Mesorhizobium sp. 8 (Prokaryotes > Bacteria > Alphaproteobacteria > Mesorhizobium)
Projected from a reference pathway through KEGG orthologs, so not all of it need apply to this organism.
Only part of this genome's gene assignments is listed here.
Class: Human Diseases > Drug resistance: antimicrobial

Genes
FGU64_06285: phospho-N-acetylmuramoyl-pentapeptide-transferase [K01000; EC 2.7.8.13]
alr (FGU64_13285): alanine racemase [K01775; EC 5.1.1.1]
FGU64_06255: D-alanine-D-alanine ligase [K01921; EC 6.3.2.4]
FGU64_06290: UDP-N-acetylmuramoyl-tripeptide--D-alanyl-D-alanine ligase [K01929; EC 6.3.2.10]
murG (FGU64_06270): undecaprenyldiphospho-muramoylpentapeptide beta-N-acetylglucosaminyltransferase [K02563; EC 2.4.1.227]
